tRNA charging in an organism or community that the file does not name
Subsystem of C_beijerinckii_13821 (DriesClose/Validation-PaRMMoSaHN), a genome-scale metabolic model of an organism or community that the file does not name. It holds 20 reactions and 26 genes.

- ATP + L-Tyrosine + tRNA(Tyr) <-> PPi + H+ + AMP + L-Tyrosyl-tRNA(Tyr) in the cytosol. L-Tyrosine:tRNA(Tyr) ligase (AMP-forming) (EC 6.1.1.1), encoded by EGBHEG_03260 or EGBHEG_08080. KEGG R02918; MetaNetX MNXR105001.
- ATP + L-Alanine + tRNA(Ala) <-> PPi + H+ + AMP + L-Alanyl-tRNA in the cytosol. L-Alanine:tRNA(Ala) ligase (AMP-forming) (EC 6.1.1.7), encoded by EGBHEG_19185. KEGG R03038; MetaNetX MNXR107903.
- ATP + L-Arginine + tRNA(Arg) <-> PPi + H+ + AMP + L-Arginyl-tRNA in the cytosol. L-Arginine:tRNA(Arg) ligase (AMP-forming) (EC 6.1.1.19), encoded by EGBHEG_18585. KEGG R03646; MetaNetX MNXR95950.
- ATP + L-Asparagine + tRNA(Asn) <-> PPi + H+ + AMP + Asn-tRNA(Asn) in the cytosol. L-Asparagine:tRNA(Asn) ligase (AMP-forming) (EC 6.1.1.22), encoded by EGBHEG_01870 or EGBHEG_22770. KEGG R03648; MetaNetX MNXR96064.
- ATP + L-Cysteine + tRNA(Cys) <-> PPi + H+ + AMP + L-Cysteinyl-tRNA(Cys) in the cytosol. L-Cysteine:tRNA(Cys) ligase (AMP-forming) (EC 6.1.1.16), encoded by EGBHEG_24375. KEGG R03650; MetaNetX MNXR97018.
- ATP + L-Glutamine + tRNA(Gln) <-> PPi + H+ + AMP + Gln-tRNA(Gln) in the cytosol. L-Glutamine:tRNA(Gln) ligase (AMP-forming) (EC 6.1.1.18), encoded by EGBHEG_20655. KEGG R03652; MetaNetX MNXR100257.
- ATP + Glycine + tRNA(Gly) -> PPi + H+ + AMP + Glycyl-tRNA(Gly) in the cytosol. Glycine:tRNA(Gly) ligase (AMP-forming) (EC 6.1.1.14), encoded by EGBHEG_22555. KEGG R03654; MetaNetX MNXR100365.
- ATP + L-Histidine + tRNA(His) <-> PPi + H+ + AMP + L-Histidyl-tRNA(His) in the cytosol. L-Histidine:tRNA(His) ligase (AMP-forming) (EC 6.1.1.21), encoded by EGBHEG_16275 or EGBHEG_21620. KEGG R03655; MetaNetX MNXR100643.
- ATP + L-Isoleucine + tRNA(Ile) -> PPi + H+ + AMP + L-Isoleucyl-tRNA(Ile) in the cytosol. L-Isoleucine:tRNA(Ile) ligase (AMP-forming) (EC 6.1.1.5), encoded by EGBHEG_00135 or EGBHEG_08245 or EGBHEG_22925. KEGG R03656; MetaNetX MNXR100820.
- ATP + L-Leucine + tRNA(Leu) <-> PPi + H+ + AMP + L-Leucyl-tRNA in the cytosol. L-Leucine:tRNA(Leu) ligase (AMP-forming) (EC 6.1.1.4), encoded by EGBHEG_08245. KEGG R03657; MetaNetX MNXR101053.
- ATP + L-Methionine + tRNA(Met) <-> PPi + H+ + AMP + L-Methionyl-tRNA in the cytosol. L-Methionine:tRNAMet ligase (AMP-forming) (EC 6.1.1.10), encoded by EGBHEG_22880. KEGG R03659; MetaNetX MNXR101488.
- ATP + L-Phenylalanine + tRNA(Phe) <-> PPi + H+ + AMP + L-Phenylalanyl-tRNA(Phe) in the cytosol. L-Phenylalanine:tRNA(Ala) ligase (AMP-forming) (EC 6.1.1.20), encoded by EGBHEG_21770 and EGBHEG_21775. KEGG R03660; MetaNetX MNXR102634.
- ATP + L-Proline + tRNA(Pro) <-> PPi + 2 H+ + AMP + L-Prolyl-tRNA(Pro) in the cytosol. L-Proline:tRNA(Pro) ligase (AMP-forming) (EC 6.1.1.15), encoded by EGBHEG_24380. KEGG R03661; MetaNetX MNXR103208.
- ATP + L-Serine + tRNA(Ser) <-> PPi + 2 H+ + AMP + L-Seryl-tRNA(Ser) in the cytosol. L-Serine:tRNA(Ser) ligase (AMP-forming) (EC 6.1.1.11), encoded by EGBHEG_20665. KEGG R03662; MetaNetX MNXR104350.
- ATP + L-Threonine + tRNA(Thr) <-> PPi + 2 H+ + AMP + L-Threonyl-tRNA(Thr) in the cytosol. L-Threonine:tRNA(Thr) ligase (AMP-forming) (EC 6.1.1.3), encoded by EGBHEG_15685 or EGBHEG_23695. KEGG R03663; MetaNetX MNXR104848.
- ATP + L-Tryptophan + tRNA(Trp) -> PPi + H+ + AMP + L-Tryptophanyl-tRNA(Trp) in the cytosol. L-Tryptophan -tRNA(Trp) ligase (AMP-forming) (EC 6.1.1.2), encoded by EGBHEG_17115. KEGG R03664; MetaNetX MNXR104948.
- ATP + L-Valine + tRNA(Val) <-> PPi + H+ + AMP + L-Valyl-tRNA(Val) in the cytosol. L-Valine:tRNAVal ligase (AMP-forming) (EC 6.1.1.9), encoded by EGBHEG_00135 or EGBHEG_08245 or EGBHEG_22925. KEGG R03665; MetaNetX MNXR105186.
- ATP + L-Aspartate + tRNA(Asp) <-> PPi + H+ + AMP + L-Aspartyl-tRNA(Asp) in the cytosol. L-Aspartate:tRNA(Asp) ligase (AMP-forming) (EC 6.1.1.23), encoded by EGBHEG_01870 or EGBHEG_21625. KEGG R05577; MetaNetX MNXR96101.
- ATP + L-Glutamate + tRNA-Glu -> PPi + H+ + AMP + L-Glutamyl-tRNA-Glu in the cytosol. L-Glutamate:tRNA(Glu) ligase (AMP-forming) (EC 6.1.1.17), encoded by EGBHEG_20645. KEGG R05578; MetaNetX MNXR100295.
- ATP + L-Lysine + tRNA(Lys) <-> PPi + H+ + AMP + L-Lysine-tRNA (Lys) in the cytosol. Lysyl-tRNA synthetase (EC 6.1.1.6), encoded by EGBHEG_13965 or EGBHEG_22575. KEGG R03658; MetaNetX MNXR101264.

Genes: EGBHEG_03260, EGBHEG_08080, EGBHEG_19185, EGBHEG_18585, EGBHEG_01870, EGBHEG_22770, EGBHEG_24375, EGBHEG_20655, EGBHEG_22555, EGBHEG_16275, EGBHEG_21620, EGBHEG_00135, EGBHEG_08245, EGBHEG_22925, EGBHEG_22880, EGBHEG_21770, EGBHEG_21775, EGBHEG_24380, EGBHEG_20665, EGBHEG_15685, EGBHEG_23695, EGBHEG_17115, EGBHEG_21625, EGBHEG_20645, EGBHEG_13965, EGBHEG_22575